One subsystem of Path2Models BMID000000141024, a genome-scale metabolic model of Streptococcus pneumoniae (strain Taiwan19F-14): 1 reaction and 4 genes.
The model assigns no subsystems; reactions are grouped by the KEGG pathway of their KEGG reaction, so a group may be only a fragment of its pathway. Arrows are two-way because the pipeline did not curate directions.

- H(+) + malonyl-CoA(5-) + ADP + phosphate ⇌ acetyl-CoA(4-) + ATP + bicarbonate in the intracellular. Acetyl-CoA:carbon-dioxide ligase (ADP-forming) (EC 6.4.1.2), encoded by SPT_0460 or SPT_0462 or SPT_0463 or SPT_0464. KEGG R00742.

Subsystem: Aflatoxin biosynthesis